Aminobenzoate degradation in Zymomonas mobilis subsp. pomaceae (strain ATCC 29192 / JCM 10191 / NBRC 13757 / NCIMB 11200 / NRRL B-4491)
Subsystem of Path2Models BMID000000141356, a genome-scale metabolic model of Zymomonas mobilis subsp. pomaceae (strain ATCC 29192 / JCM 10191 / NBRC 13757 / NCIMB 11200 / NRRL B-4491). It holds 3 reactions and 1 gene.
The model assigns no subsystems; reactions are grouped by the KEGG pathway of their KEGG reaction, so a group may be only a fragment of its pathway. Arrows are two-way because the pipeline did not curate directions.

1. vanillate:oxygen oxidoreductase (demethylating), EC 1.14.13.82
   H2O + 3,4-dihydroxybenzoate + formaldehyde + NAD(+) <=> H(+) + NADH(2-) + dioxygen + vanillate  (intracellular)
   Genes: Zymop_0758
   KEGG R05274

2. R07668, EC 2.1.1.-
   H(+) + cob(I)alamin + vanillate <=> 3,4-dihydroxybenzoate + Methylcobalamin  (intracellular)
   Genes: Zymop_0758
   KEGG R07668

3. RXN-2.c, EC 2.1.1.-
   3,4-dihydroxybenzoate + 5-methyltetrahydrofolate(2-) <=> (6S)-5,6,7,8-tetrahydrofolate + vanillate  (intracellular)
   Genes: Zymop_0758
   KEGG R10136